# Carbon fixation in photosynthetic organisms - Mycobacterium avium subsp. paratuberculosis K-10
KEGG pathway mpa00710
Organism: Mycobacterium avium subsp. paratuberculosis K-10 (Prokaryotes > Bacteria > Actinomycetota > Mycobacterium)
Projected from a reference pathway through KEGG orthologs, so not all of it need apply to this organism.
Class: Metabolism > Energy metabolism

## CAM (Crassulacean acid metabolism), dark (module M00168, complete in this genome)
1) Phosphoenolpyruvate + CO2 => Oxaloacetate. Orthophosphate + Oxaloacetate <=> H2O + Phosphoenolpyruvate + CO2 (R00345, EC 4.1.1.31). Catalysed by phosphoenolpyruvate carboxylase: ppc (MAP_1169).
2) Oxaloacetate => (S)-Malate. (S)-Malate + NAD+ <=> Oxaloacetate + NADH + H+ (R00342, EC 1.1.1.37). Catalysed by malate dehydrogenase: mdh (MAP_2541c).

## Reductive pentose phosphate cycle (Calvin cycle) (module M00165, partly present)
1) CO2 + D-Ribulose 1,5-bisphosphate => 3-Phospho-D-glycerate. Reaction R00024. No gene is listed for this step.
2) 3-Phospho-D-glycerate => 3-Phospho-D-glyceroyl phosphate. ATP + 3-Phospho-D-glycerate <=> ADP + 3-Phospho-D-glyceroyl phosphate (R01512, EC 2.7.2.3). Catalysed by phosphoglycerate kinase: pgk (MAP_1165).
3) 3-Phospho-D-glyceroyl phosphate => D-Glyceraldehyde 3-phosphate. D-Glyceraldehyde 3-phosphate + Orthophosphate + NAD+ <=> 3-Phospho-D-glyceroyl phosphate + NADH + H+ (R01061, EC 1.2.1.12). Catalysed by glyceraldehyde 3-phosphate dehydrogenase (phosphorylating): gap (MAP_1164).
4) D-Glyceraldehyde 3-phosphate <=> Glycerone phosphate (R01015, EC 5.3.1.1). Catalysed by triosephosphate isomerase (TIM): tpi (MAP_1166).
5) D-Glyceraldehyde 3-phosphate + Glycerone phosphate => D-Fructose 1,6-bisphosphate. D-Fructose 1,6-bisphosphate <=> Glycerone phosphate + D-Glyceraldehyde 3-phosphate (R01068, EC 4.1.2.13). Catalysed by fructose-bisphosphate aldolase, class I: MAP_4308c.
6) D-Fructose 1,6-bisphosphate => D-Fructose 6-phosphate. D-Fructose 1,6-bisphosphate + H2O <=> D-Fructose 6-phosphate + Orthophosphate (R00762, EC 3.1.3.11). Catalysed by fructose-1,6-bisphosphatase II: MAP_2692.
7) D-Fructose 6-phosphate + D-Glyceraldehyde 3-phosphate <=> D-Erythrose 4-phosphate + D-Xylulose 5-phosphate (R01067, EC 2.2.1.1). Catalysed by transketolase: tkt (MAP_1178c).
8) D-Erythrose 4-phosphate + Glycerone phosphate => Sedoheptulose 1,7-bisphosphate. Sedoheptulose 1,7-bisphosphate <=> Glycerone phosphate + D-Erythrose 4-phosphate (R01829, EC 4.1.2.13). Catalysed by fructose-bisphosphate aldolase, class I: MAP_4308c.
9) From the product of step 7: D-Erythrose 4-phosphate + D-Fructose 6-phosphate => Sedoheptulose 7-phosphate + D-Glyceraldehyde 3-phosphate. Sedoheptulose 7-phosphate + D-Glyceraldehyde 3-phosphate <=> D-Erythrose 4-phosphate + D-Fructose 6-phosphate (R08575, EC 2.2.1.2). Catalysed by transaldolase: tal (MAP_1177c).
10) From the product of step 8: Sedoheptulose 1,7-bisphosphate => Sedoheptulose 7-phosphate. Reaction R01845. No gene is listed for this step.
11) Sedoheptulose 7-phosphate + D-Glyceraldehyde 3-phosphate <=> D-Ribose 5-phosphate + D-Xylulose 5-phosphate (R01641, EC 2.2.1.1). Catalysed by transketolase: tkt.
12) D-Ribose 5-phosphate <=> D-Ribulose 5-phosphate (R01056, EC 5.3.1.6). Catalysed by ribose 5-phosphate isomerase B: rpi (MAP_2285c).
13) From the product of step 11: D-Xylulose 5-phosphate => D-Ribulose 5-phosphate. D-Ribulose 5-phosphate <=> D-Xylulose 5-phosphate (R01529, EC 5.1.3.1). Catalysed by ribulose-phosphate 3-epimerase: rpe (MAP_1135).
14) D-Ribulose 5-phosphate => D-Ribulose 1,5-bisphosphate. Reaction R01523. No gene is listed for this step.

## Further reactions
- Pyruvate => Phosphoenolpyruvate. ATP + Pyruvate + Orthophosphate <=> AMP + Phosphoenolpyruvate + Diphosphate (R00206, EC 2.7.9.1). Catalysed by pyruvate, orthophosphate dikinase: ppdK (MAP_2664).

## Modules complete in this genome
- CAM (Crassulacean acid metabolism), dark (M00168)
